Benzoate degradation in Legionella longbeachae serogroup 1 (strain NSW150)
Subsystem of Path2Models BMID000000140243, a genome-scale metabolic model of Legionella longbeachae serogroup 1 (strain NSW150). It holds 17 reactions and 18 genes.
The model assigns no subsystems; reactions are grouped by the KEGG pathway of their KEGG reaction, so a group may be only a fragment of its pathway. Arrows are two-way because the pipeline did not curate directions.

1. Acetyl-CoA:acetyl-CoA C-acetyltransferase (MNXR341_i), EC 2.3.1.16, 2.3.1.9
   CoA + acetoacetyl-CoA(4-) <-> 2 acetyl-CoA(4-)  (intracellular)
   Genes: LLO_RS05515 [LLO_1078] or LLO_RS09270 [LLO_1817]

2. Succinyl-CoA:acetyl-CoA C-acyltransferase (MNXR209_i), EC 2.3.1.-, 2.3.1.16, 2.3.1.174
   CoA + 3-oxoadipyl-CoA(5-) <-> acetyl-CoA(4-) + succinyl-CoA(5-)  (intracellular)
   Genes: LLO_RS11830 [LLO_2330]

3. acetaldehyde:NAD+ oxidoreductase (CoA-acetylating) (MNXR353_i), EC 1.2.1.10
   H(+) + NADH(2-) + acetyl-CoA(4-) <-> CoA + acetaldehyde + NAD(+)  (intracellular)
   Genes: MetaCyc_GJAR_1928_MONOMER or MetaCyc_GJAR_2505_MONOMER or MetaCyc_GJAR_3376_MONOMER

4. 4-hydroxy-2-oxopentanoate pyruvate-lyase (acetaldehyde-forming) (MNXR2997_i), EC 4.1.3.39
   pyruvate + acetaldehyde <-> 4-hydroxy-2-oxopentanoate  (intracellular)
   Genes: LLO_RS01885 [LLO_0366] or MetaCyc_GJAR_384_MONOMER

5. R02601 (MNXR3976_i), EC 4.2.1.-, 4.2.1.80
   H2O + 2-Hydroxy-2,4-pentadienoate <-> 4-hydroxy-2-oxopentanoate  (intracellular)

6. 2-Hydroxymuconate semialdehyde:NAD+ 6-oxidoreductase (MNXR55632_i), EC 1.2.1.-, 1.2.1.32, 1.2.1.85
   2-Hydroxymuconate semialdehyde + H2O + NAD(+) <-> H(+) + NADH(2-) + (3E)-2-oxohex-3-enedioate  (intracellular)
   Genes: MetaCyc_GJAR_1928_MONOMER

7. 4-Oxalocrotonate carboxy-lyase (MNXR59375_i), EC 4.1.1.77
   H(+) + (3E)-2-oxohex-3-enedioate <-> CO(2) + 2-Hydroxy-2,4-pentadienoate  (intracellular)

8. Glutaconyl-1-CoA carboxy-lyase (MNXR8533_i), EC 1.3.8.6, 4.1.1.70
   H(+) + trans-glutaconyl-CoA <-> CO(2) + crotonoyl-CoA(4-)  (intracellular)
   Genes: MetaCyc_GJAR_679_MONOMER

9. (S)-3-Hydroxybutanoyl-CoA hydro-lyase (MNXR1863_i), EC 4.2.1.-, 4.2.1.116, 4.2.1.17, 4.2.1.55
   H2O + crotonoyl-CoA(4-) <-> (S)-3-hydroxybutanoyl-CoA(4-)  (intracellular)
   Genes: LLO_RS09265 [LLO_1816] or LLO_RS04580 [LLO_0892] or MetaCyc_GJAR_951_MONOMER or MetaCyc_GJAR_1939_MONOMER

10. (S)-3-Hydroxybutanoyl-CoA:NADP+ oxidoreductase (MNXR5688_i), EC 1.1.1.157, 1.1.1.35
   H(+) + acetoacetyl-CoA(4-) + NADPH <-> (S)-3-hydroxybutanoyl-CoA(4-) + NADP(+)  (intracellular)
   Genes: LLO_RS09265 [LLO_1816] or LLO_RS11835 [LLO_2331]

11. 3-oxoadipate:NADP+ oxidoreductase (MNXR7242_i), EC 1.3.1.32
   H(+) + maleylacetate + NADPH <-> NADP(+) + 3-oxoadipate  (intracellular)
   Genes: MetaCyc_GJAR_3516_MONOMER

12. 4-carboxymethylbut-3-en-4-olide enol-lactonohydrolase (MNXR4008_i), EC 3.1.1.24
   H2O + 5-oxo-4,5-dihydro-2-furylacetate <-> H(+) + 3-oxoadipate  (intracellular)
   Genes: MetaCyc_GJAR_2601_MONOMER

13. 4-Carboxymuconolactone carboxy-lyase (MNXR228_i), EC 4.1.1.44
   H(+) + 2-(carboxylatomethyl)-5-oxo-2,5-dihydro-2-furoate(2-) <-> CO(2) + 5-oxo-4,5-dihydro-2-furylacetate  (intracellular)
   Genes: MetaCyc_GJAR_3430_MONOMER

14. R05078 (MNXR59773_i), EC 4.2.1.-
   H2O + 4-Methylene-2-oxoglutarate <-> 4-hydroxy-4-methyl-2-oxoglutarate(2-)  (intracellular)
   Genes: LLO_RS02705 [LLO_0521]

15. R05601 (MNXR16222_i), EC 4.2.1.-
   H2O + 2,3-didehydropimeloyl-CoA <-> 3-hydroxypimeloyl-CoA(5-)  (intracellular)
   Genes: LLO_RS02705 [LLO_0521]

16. 2-Carboxy-2,5-dihydro-5-oxofuran-2-acetate lyase (decyclizing) (MNXR3655_i), EC 5.5.1.2
   H(+) + 3-carboxy-cis,cis-muconate(3-) <-> 2-(carboxylatomethyl)-5-oxo-2,5-dihydro-2-furoate(2-)  (intracellular)

17. Protocatechuate:oxygen 3,4-oxidoreductase (decyclizing) (MNXR4119_i), EC 1.13.11.3
   2 H(+) + 3-carboxy-cis,cis-muconate(3-) <-> 3,4-dihydroxybenzoate + dioxygen  (intracellular)